Pentose and glucuronate interconversions in Chlamydophila caviae (strain GPIC)
Subsystem of Path2Models BMID000000140441, a genome-scale metabolic model of Chlamydophila caviae (strain GPIC). It holds 2 reactions and 3 genes.
The model assigns no subsystems; reactions are grouped by the KEGG pathway of their KEGG reaction, so a group may be only a fragment of its pathway. Arrows are two-way because the pipeline did not curate directions.

1. D-Ribulose-5-phosphate 3-epimerase (MNXR4653_i), EC 5.1.3.1
   D-xylulose 5-phosphate(2-) <-> D-ribulose 5-phosphate(2-)  (intracellular)
   Genes: CCA00551 or MetaCyc_GH8L_572_MONOMER

2. UTP:alpha-D-glucose-1-phosphate uridylyltransferase (MNXR37123_i), EC 2.7.7.9
   H(+) + diphosphate(3-) + UDP-D-glucose(2-) <-> H(+) + UTP (3-) + alpha-D-glucose 1-phosphate(2-)  (intracellular)
   Genes: MetaCyc_GH8L_949_MONOMER

Genes: CCA00551, MetaCyc_GH8L_572_MONOMER, MetaCyc_GH8L_949_MONOMER